# Cardiolipin Biosynthesis CL(18:0/22:5(4Z,7Z,10Z,13Z,16Z)/18:4(6Z,9Z,12Z,15Z)/20:3(11Z,14Z,17Z)) (SMP0213389)

Organism: Homo sapiens
Category: Metabolite Pathway / Metabolic

## Description
Cardiolipin (CL) is an important component of the inner mitochondrial membrane where it constitutes about 20% of the total lipid composition. It is essential for the optimal function of numerous enzymes that are involved in mitochondrial energy metabolism (Wikipedia). Cardiolipin biosynthesis occurs mainly in the mitochondria, but there also exists an alternative synthesis route for CDP-diacylglycerol that takes place in the endoplasmic reticulum. This second route may supplement this pathway. All membrane-localized enzymes are coloured dark green in the image. First, dihydroxyacetone phosphate (or glycerone phosphate) from glycolysis is used by the cytosolic enzyme glycerol-3-phosphate dehydrogenase [NAD(+)] to synthesize sn-glycerol 3-phosphate. Second, the mitochondrial outer membrane enzyme glycerol-3-phosphate acyltransferase esterifies an acyl-group to the sn-1 position of sn-glycerol 3-phosphate to form 1-acyl-sn-glycerol 3-phosphate (lysophosphatidic acid or LPA). Third, the enzyme 1-acyl-sn-glycerol-3-phosphate acyltransferase converts LPA into phosphatidic acid (PA or 1,2-diacyl-sn-glycerol 3-phosphate) by esterifying an acyl-group to the sn-2 position of the glycerol backbone. PA is then transferred to the inner mitochondrial membrane to continue cardiolipin synthesis. Fourth, magnesium-dependent phosphatidate cytidylyltransferase catalyzes the conversion of PA into CDP-diacylglycerol. Fifth, CDP-diacylglycerol--glycerol-3-phosphate 3-phosphatidyltransferase synthesizes phosphatidylglycerophosphate (PGP). Sixth, phosphatidylglycerophosphatase and protein-tyrosine phosphatase dephosphorylates PGP to form phosphatidylglycerol (PG). Last, cardiolipin synthase catalyzes the synthesis of cardiolipin by transferring a phosphatidyl group from a second CDP-diacylglycerol to PG. It requires a divalent metal cation cofactor.

## Proteins
Glycerol-3-phosphate dehydrogenase [NAD(+)], cytoplasmic (GPD1, P21695); 1-Acyl-sn-glycerol-3-phosphate acyltransferase epsilon (AGPAT5, Q9NUQ2); Phosphatidate cytidylyltransferase 2 (CDS2, O95674); CDP-diacylglycerol--glycerol-3-phosphate 3-phosphatidyltransferase, mitochondrial (PGS1, Q32NB8); Phosphatidylglycerophosphatase and protein-tyrosine phosphatase 1 (PTPMT1, Q8WUK0); Cardiolipin synthase (CRLS1, Q9UJA2); Glycerol-3-phosphate acyltransferase

## Genes in the diagram
GPAM

## Metabolites
CDP-DG(18:0/22:5(4Z,7Z,10Z,13Z,16Z)); Coenzyme A; Cytidine monophosphate; Cytidine triphosphate; Dihydroxyacetone phosphate; Glycerol 3-phosphate; Heptadecanoyl-CoA; Hydrogen Ion; LysoPA(18:0/0:0); NAD; NADH; Osbondoyl-CoA; PA(18:0/22:5(4Z,7Z,10Z,13Z,16Z)); PG(16:0/16:0); PGP(18:0/22:5(4Z,7Z,10Z,13Z,16Z)); Phosphate; Pyrophosphate; Water

## Reactions among these elements
1. Dihydroxyacetone phosphate + NADH => Glycerol 3-phosphate + NAD; enzyme: Glycerol-3-phosphate dehydrogenase [NAD(+)], cytoplasmic (GPD1)
2. LysoPA(18:0/0:0) + Osbondoyl-CoA => PA(18:0/22:5(4Z,7Z,10Z,13Z,16Z)) + Coenzyme A; enzyme: 1-Acyl-sn-glycerol-3-phosphate acyltransferase epsilon (AGPAT5)
3. Cytidine triphosphate + PA(18:0/22:5(4Z,7Z,10Z,13Z,16Z)) => Pyrophosphate + CDP-DG(18:0/22:5(4Z,7Z,10Z,13Z,16Z)); enzyme: Phosphatidate cytidylyltransferase 2 (CDS2)
4. CDP-DG(18:0/22:5(4Z,7Z,10Z,13Z,16Z)) + Glycerol 3-phosphate => PGP(18:0/22:5(4Z,7Z,10Z,13Z,16Z)) + Cytidine monophosphate; enzyme: CDP-diacylglycerol--glycerol-3-phosphate 3-phosphatidyltransferase, mitochondrial (PGS1)

## References
PMID 16678169, PMID 21173190, PMID 22409430, PMID 16460752, PMID 24549054, PMID 7772607, PMID 14702039, PMID 17974005